One subsystem of 28123.0 (lanl/friendlyNets), a genome-scale metabolic model of Porphyromonas asaccharolytica: 6 reactions and 5 genes.
The model file names no subsystems; reactions are grouped by the subsystem or pathway that their identifiers have in BiGG, VMH, KEGG or MetaCyc, so a group may be only a fragment of its pathway.

reaction | equation | compartment | EC | gene rule | PMID
UDP-N-acetylmuramoyl-L-alanyl-D-glutamyl-L-lysine:alanyl-D-alanine | Ala-Ala + UDP-N-acetylmuramoyl-L-alanyl-gamma-D-glutamyl-L-lysine + ATP -> ADP + Phosphate + H+ + UDPMurAc(oyl-L-Ala-D-gamma-Glu-L-Lys-D-Ala-D-Ala) | cytosol | 6.3.2.10 | EFR34683.1 or EFR35444.1 | -
UDPMurAc(oyl-L-Ala-D-gamma-Glu-L-Lys-D-Ala-D-Ala):undecaprenyl-phosphate phospho-N-acetylmuramoyl-pentapeptide-transferase | Undecaprenylphosphate + UDPMurAc(oyl-L-Ala-D-gamma-Glu-L-Lys-D-Ala-D-Ala) <-> MurAc(oyl-L-Ala-D-gamma-Glu-L-Lys-D-Ala-D-Ala)-diphospho- undecaprenol + UMP | cytosol | 2.7.8.13 | EFR35275.1 | -
UDP-N-acetylmuramoyl-L-alanyl-gamma-D-glutamyl-meso-2,6-diaminopimeloyl-D-alanyl-D-alanine:undecaprenyl-phosphate phospho-N-acetylmuramoyl-pentapeptide-transferase | UDP-N-acetylmuramoyl-L-alanyl-D-glutamyl-6-carboxy-L-lysyl-D-alanyl- D-alanine + Undecaprenylphosphate <-> UMP + Undecaprenyl-diphospho-N-acetylmuramoyl-L-alanyl-D-glutamyl-meso-2-6-diaminopimeloyl-D-alanyl-D-alanine | cytosol | 2.7.8.13 | EFR35275.1 | -
UDP-N-acetyl-D-glucosamine:undecaprenyl-diphospho-N-acetylmuramoyl-L-alanyl-gamma-D-glutamyl-meso-2,6-diaminopimeloyl-D-alanyl-D-alanine 4-beta-N-acetylglucosaminlytransferase | UDP-N-acetylglucosamine + Undecaprenyl-diphospho-N-acetylmuramoyl-L-alanyl-D-glutamyl-meso-2-6-diaminopimeloyl-D-alanyl-D-alanine <-> Undecaprenyl-diphospho-N-acetylmuramoyl--N-acetylglucosamine-L-ala-D-glu-meso-2-6-diaminopimeloyl-D-ala-D-ala + UDP | cytosol | 2.4.1.227 | EFR34190.1 | -
UDP-N-acetyl-D-glucosamine:N-acetyl-alpha-D-muramyl(oyl-L-Ala-gamma-D-Glu-L-Lys-D-Ala-D-Ala)-diphosphoundecaprenol 4-beta-N-acetylglucosaminlytransferase | UDP-N-acetylglucosamine + MurAc(oyl-L-Ala-D-gamma-Glu-L-Lys-D-Ala-D-Ala)-diphospho- undecaprenol <-> Undecaprenyl-diphospho-N-acetylmuramoyl-(N-acetylglucosamine)-L-alanyl-gamma-D-glutamyl-L-lysyl-D-alanyl-D-alanine + UDP | cytosol | 2.4.1.227 | EFR34190.1 | -
Undecaprenyl-diphosphate phosphohydrolase | Bactoprenyl diphosphate + H2O -> Phosphate + 2 H+ + Undecaprenylphosphate | cytosol | 3.6.1.27 | EFR33977.1 | -

Subsystem: Peptidoglycan biosynthesis